Tryptophan metabolism in Lactobacillus paragasseri K7
Subsystem of Lactobacillus gasseri K7 (Tjmoutinho/Lactobacillus), a genome-scale metabolic model of Lactobacillus paragasseri K7. It holds 5 reactions and 2 genes.
The model file names no subsystems; reactions are grouped by the subsystem or pathway that their identifiers have in BiGG, VMH, KEGG or MetaCyc, so a group may be only a fragment of its pathway.

- CO2 + 5-Hydroxykynurenamine <=> H+ + 5-Hydroxykynurenine in the cytosol. 5-Hydroxykynurenamine decarboxy-lyase (EC 4.1.1.28), encoded by 1334627_._3_._peg_._1116.
- L-Tryptophan + H+ => CO2 + Tryptamine in the cytosol. L-Tryptophan decarboxy-lyase (EC 4.1.1.105, 4.1.1.28), encoded by 1334627_._3_._peg_._1116.
- H2O + NADP + 5-(2'-Formylethyl)-4,6-dihydroxypicolinate <=> NADPH + 2 H+ + 5-(2'-Carboxyethyl)-4,6-dihydroxypicolinate in the cytosol. rxn03366 (EC 1.2.1.-), encoded by 1334627_._3_._peg_._1861.
- H2O + NAD + 5-(2'-Formylethyl)-4,6-dihydroxypicolinate <=> NADH + 2 H+ + 5-(2'-Carboxyethyl)-4,6-dihydroxypicolinate in the cytosol. rxn03365 (EC 1.2.1.-), encoded by 1334627_._3_._peg_._1861.
- H+ + 5-Hydroxy-L-tryptophan <=> CO2 + Serotonin in the cytosol. 5-Hydroxy-L-tryptophan decarboxy-lyase (EC 4.1.1.28), encoded by 1334627_._3_._peg_._1116.